SRR9220556.asm1 (Gibbons-Lab/2021_microbiome_course_data): Alternate Carbon Metabolism
Organism: an organism or community that the file does not name
211 reactions and 254 genes.
The model file names no subsystems; reactions are grouped by the subsystem or pathway that their identifiers have in BiGG, VMH, KEGG or MetaCyc, so a group may be only a fragment of its pathway.

reaction | equation | compartment | EC | gene rule | PMID
12PPDt: S-Propane-1,2-diol facilitated transport | (S)-Propane-1,2-diol [extracellular space] <-> (S)-Propane-1,2-diol [cytosol] | several | - | k141_29_87 | -
LCARS: Lacaldehyde reductase (S-propane-1,2-diol forming) | H+ + L-Lactaldehyde + NADH <-> (S)-Propane-1,2-diol + NAD+ | cytosol | 1.1.1.77 | k141_5_12 or k141_68_141 | -
PPDD: Propanediol dehydratase | (S)-Propane-1,2-diol -> H2O + Propanal | cytosol | 4.2.1.28 | (k141_29_90 and k141_29_91 and k141_29_92) or (k141_29_90 and k141_29_91 and k141_29_92 and k141_29_93 and k141_29_94) | -
ALDD3y: Aldehyde dehydrogenase (propanal, NADP) | H2O + NADP+ + Propanal -> 2 H+ + NADPH + Propionate (n-C3:0) | cytosol | - | k141_106_43 or k141_77_5 or k141_81_125 | -
ACCOAL: Acetate-CoA ligase (ADP-forming) | ATP + CoA + Propionate (n-C3:0) -> ADP + Phosphate + Propanoyl-CoA | cytosol | 6.2.1.13 | k141_135_69 or k141_5_33 | -
MCITS: 2-methylcitrate synthase | H2O + Oxaloacetate + Propanoyl-CoA -> 2-Methylcitrate + CoA + H+ | cytosol | 2.3.3.5 | k141_5_35 | -
MCITD: 2-methylcitrate dehydratase | 2-Methylcitrate -> Cis-2-Methylaconitate + H2O | cytosol | 4.2.1.79 | k141_5_34 | -
MICITDr: 2-methylisocitrate dehydratase | Cis-2-Methylaconitate + H2O <-> Methylisocitrate | cytosol | 4.2.1.99 | k141_122_66 or k141_34_23 or k141_91_115 | -
MCITL2: Methylisocitrate lyase | Methylisocitrate <-> Pyruvate + Succinate | cytosol | 4.1.3.30 | k141_135_131 or k141_5_36 | -
DDPGALA: 2-dehydro-3-deoxy-6-phosphogalactonate aldolase | 2-Dehydro-3-deoxy-D-galactonate 6-phosphate <-> Glyceraldehyde 3-phosphate + Pyruvate | cytosol | 4.1.2.21, 4.1.2.55 | k141_85_36 | -
GAPP: Glyceraldehyde-3-phosphate phosphatase | Glyceraldehyde 3-phosphate + H2O -> D-Glyceraldehyde + Phosphate | cytosol | - | k141_178_172 | -
ALCD19: Alcohol dehydrogenase (glycerol) | D-Glyceraldehyde + H+ + NADH <-> Glycerol + NAD+ | cytosol | 1.1.1.21, 1.1.1.72 | k141_106_272 or k141_106_43 or k141_153_4 or k141_159_35 or k141_5_12 or k141_77_4 or k141_77_5 or k141_92_2 | -
GLYCDx: Glycerol dehydrogenase | Glycerol + NAD+ -> Dihydroxyacetone + H+ + NADH | cytosol | 1.1.1.6 | k141_12_15 or k141_155_43 | -
DHAPT: Dihydroxyacetone phosphotransferase | Dihydroxyacetone + Phosphoenolpyruvate -> Dihydroxyacetone phosphate + Pyruvate | cytosol | 2.7.1.121 | (k141_159_73 and k141_159_74) or (k141_159_73 and k141_159_74 and k141_86_143) or (k141_159_73 and k141_159_74 and k141_159_75 and k141_86_142 and k141_86_143) | -
ALKP: Alkaline phosphatase | Dihydroxyacetone phosphate + H2O -> Dihydroxyacetone + Phosphate | cytosol | 3.1.3.1, 3.1.3.2 | k141_156_10 or k141_68_35 | -
FCLPA: L-fuculose 1-phosphate aldolase | L-Fuculose 1-phosphate <-> Dihydroxyacetone phosphate + L-Lactaldehyde | cytosol | 4.1.2.17 | k141_68_142 or k141_81_62 | -
G3PD2: Glycerol-3-phosphate dehydrogenase (NADP) | Glycerol 3-phosphate + NADP+ <-> Dihydroxyacetone phosphate + H+ + NADPH | cytosol | 1.1.1.94 | k141_141_63 | -
RMPA: Rhamnulose-1-phosphate aldolase | L-Rhamnulose 1-phosphate <-> Dihydroxyacetone phosphate + L-Lactaldehyde | cytosol | 4.1.2.19 | k141_110_54 or k141_110_56 | -
TGBPA: Tagatose-bisphosphate aldolase | D-Tagatose 1,6-biphosphate <-> Dihydroxyacetone phosphate + Glyceraldehyde 3-phosphate | cytosol | 4.1.2.40 | k141_106_169 or (k141_106_162 and k141_106_169) or (k141_139_30 and k141_139_31) | -
LCADi: Lactaldehyde dehydrogenase | H2O + L-Lactaldehyde + NAD+ -> 2 H+ + L-Lactate + NADH | cytosol | 1.2.1.22 | k141_122_37 or k141_181_10 or k141_54_18 or k141_5_59 or k141_77_5 or k141_86_172 | -
LCARSyi: Lacaldehyde reductase (S-propane-1,2-diol forming) | H+ + L-Lactaldehyde + NADPH -> (S)-Propane-1,2-diol + NADP+ | cytosol | - | k141_5_42 | -
GLYK: Glycerol kinase | ATP + Glycerol -> ADP + Glycerol 3-phosphate + H+ | cytosol | 2.7.1.30 | k141_110_78 or k141_68_119 or k141_68_145 | -
G3PT: Glycerol-3-phosphatase | Glycerol 3-phosphate + H2O -> Glycerol + Phosphate | cytosol | 3.1.3.2, 3.1.3.21 | k141_155_97 or k141_86_41 or k141_91_60 | -
OCOAT2r: 3-oxoacid CoA-transferase (Succinyl-CoA: 3-methylbutanoate) | 3-Methylbutanoic acid + Succinyl-CoA <-> Isovaleryl-CoA + Succinate | cytosol | - | k141_82_81 | -
MBCOAi: 3-Methylbutanoyl-CoA:(acceptor) 2,3-oxidoreductase | FAD + Isovaleryl-CoA <-> 3-Methylbut-2-enoyl-CoA + FADH2 | cytosol | 1.3.8.4, 1.3.8.7, 1.3.99.10 | k141_34_97 | -
PPCSCT: Propanoyl-CoA: succinate CoA-transferase | Propanoyl-CoA + Succinate -> Propionate (n-C3:0) + Succinyl-CoA | cytosol | 2.8.3.1 | k141_82_81 | -
PPAKr: Propionate kinase | ADP + Propanoyl phosphate <-> ATP + Propionate (n-C3:0) | cytosol | 2.7.2.15 | k141_106_147 or k141_178_3 or k141_86_44 | -
MMM: Methylmalonyl-CoA mutase | Succinyl-CoA -> (S)-Methylmalonyl-CoA | cytosol | - | k141_82_78 | -
MMCD: Methylmalonyl-CoA decarboxylase | H+ + (S)-Methylmalonyl-CoA -> CO2 + Propanoyl-CoA | cytosol | 4.1.1.41, 4.1.1.9 | k141_82_80 | -
PCNO: Propanoyl-CoA:NADP+ 2-oxidoreductase | NADP+ + Propanoyl-CoA <-> H+ + NADPH + Propenoyl-CoA | cytosol | 1.3.1.-, 1.3.1.84 | k141_106_272 | -
PTA2: Phosphate acetyltransferase | Phosphate + Propanoyl-CoA -> CoA + Propanoyl phosphate | cytosol | 2.3.1.222, 2.3.1.8 | k141_29_97 or k141_86_180 or k141_86_45 | -
MME: Methylmalonyl-CoA epimerase | (R)-Methylmalonyl-CoA <-> (S)-Methylmalonyl-CoA | cytosol | 5.1.99.1 | - | -
MMM2: Methylmalonyl-CoA mutase | Succinyl-CoA -> (R)-Methylmalonyl-CoA | cytosol | 5.4.99.2 | k141_82_78 | -
13PPDH2: 1,3-propanediol dehydrogenase | 3-Hydroxypropanal + H+ + NADPH <-> 1,3-Propanediol + NADP+ | cytosol | - | k141_106_43 | -
2DGLCNRx: 2-dehydro-D-gluconate reductase (NADH) | 2-Dehydro-D-gluconate + H+ + NADH -> D-Gluconate + NAD+ | cytosol | - | k141_77_43 | -
5DKGR: 5-keto-D-gluconate 5-reductase | D-Gluconate + NAD+ <-> 5-Dehydro-D-gluconate + H+ + NADH | cytosol | - | k141_68_117 or k141_68_183 | -
5DGLCNR: 5-dehydro-D-gluconate reductase | 5-Dehydro-D-gluconate + H+ + NADPH -> D-Gluconate + NADP+ | cytosol | 1.1.1.69 | k141_68_117 | -
GNK: Gluconokinase | ATP + D-Gluconate -> 6-Phospho-D-gluconate + ADP + H+ | cytosol | 2.7.1.12 | k141_49_101 or k141_68_119 or k141_77_32 | -
GNP: Phosphogluconate phosphatase | 6-Phospho-D-gluconate + H2O -> D-Gluconate + Phosphate | cytosol | - | k141_68_35 or k141_85_58 | -
IDOND: L-idonate 5-dehydrogenase | 5-Dehydro-D-gluconate + H+ + NADH <-> L-Idonate + NAD+ | cytosol | 1.1.1.264, 1.1.1.366 | - | -
2DGLCNRy: 2-dehydro-D-gluconate reductase (NADPH) | 2-Dehydro-D-gluconate + H+ + NADPH -> D-Gluconate + NADP+ | cytosol | 1.1.1.215 | k141_77_43 | -
2HH24DDH1: 2hh24dd hydratase | 2-Hydroxyhepta-2-4-dienedioate + H2O -> 2,4-Dihydroxyhept-2-enedioate | cytosol | - | k141_81_180 | -
DHEDAA: 2,4-dihydroxyhept-2-ene-1,7-dioic acid aldolase | 2,4-Dihydroxyhept-2-enedioate -> Pyruvate + Succinic semialdehyde | cytosol | 4.1.2.52 | k141_81_179 or (k141_13_6 and k141_81_179) | -
3HCINNMH: 3-hydroxycinnamate hydroxylase | 3-hydroxycinnamic acid + H+ + NADH + O2 -> 2,3-dihydroxicinnamic acid + H2O + NAD+ | cytosol | 1.14.13.127 | k141_5_21 | -
DHCINDO: 2,3-dihydroxycinnamate 1,2-dioxygenase | 2,3-dihydroxicinnamic acid + O2 -> H+ + 2-hydroxy-6-ketononatrienedioate | cytosol | 1.13.11.16 | k141_5_20 | -
HKNTDH: 2-hydroxy-6-ketononotrienedioate hydrolase | H2O + 2-hydroxy-6-ketononatrienedioate -> Fumarate + H+ + 2-Oxopent-4-enoate | cytosol | 3.7.1.14 | k141_5_19 | -
OP4ENH: 2-oxopent-4-enoate hydratase | H2O + 2-Oxopent-4-enoate -> 4-Hydroxy-2-oxopentanoate | cytosol | 4.2.1.80 | k141_5_18 or k141_81_180 | -
HOPNTAL: 4-hydroxy-2-oxopentanoate aldolase | 4-Hydroxy-2-oxopentanoate -> Acetaldehyde + Pyruvate | cytosol | 4.1.2.n4, 4.1.3.39 | k141_5_16 | -
ALDD2x: Aldehyde dehydrogenase (acetaldehyde, NAD) | Acetaldehyde + H2O + NAD+ -> Acetate + 2 H+ + NADH | cytosol | 1.2.1.3, 1.2.1.5 | k141_122_37 or k141_178_153 or k141_54_18 or k141_5_59 or k141_68_7 or k141_77_5 or k141_86_172 | -
ALDD2y: Aldehyde dehydrogenase (acetaldehyde, NADP) | Acetaldehyde + H2O + NADP+ -> Acetate + 2 H+ + NADPH | cytosol | 1.2.1.-, 1.2.1.4, 1.2.1.5 | k141_106_37 or k141_106_43 or k141_121_23 or k141_5_59 or k141_77_5 or k141_81_125 or k141_86_172 | -
3HPPPNH: 3-(3-hydroxy-phenyl)propionate hydroxylase | 3-(3-hydroxy-phenyl)propionate + H+ + NADH + O2 -> 3-(2,3-Dihydroxyphenyl)propanoate + H2O + NAD+ | cytosol | 1.14.13.127 | k141_5_21 | -
HPPPNDO: 2,3-dihydroxypheylpropionate 1,2-dioxygenase | 3-(2,3-Dihydroxyphenyl)propanoate + O2 -> H+ + 2-Hydroxy-6-oxonona-2,4-diene-1,9-dioate | cytosol | 1.13.11.16 | k141_5_20 | -
HKNDDH: 2-hydroxy-6-ketonona-2,4-dienedioic acid hydrolase | H2O + 2-Hydroxy-6-oxonona-2,4-diene-1,9-dioate -> H+ + 2-Oxopent-4-enoate + Succinate | cytosol | 3.7.1.14 | k141_5_19 | -
AAMYL: Alpha-amylase | 1,4-alpha-D-glucan -> Maltohexaose | cytosol | - | k141_29_24 | -
AMALT4: Amylomaltase (maltohexaose) | Maltose + Maltohexaose -> D-Glucose + Maltoheptaose | cytosol | 2.4.1.25 | k141_49_74 | -
XYLI2: Xylose isomerase | D-Glucose <-> D-Fructose | cytosol | 5.3.1.5 | k141_77_31 | -
HEX7: Hexokinase (D-fructose:ATP) | ATP + D-Fructose -> ADP + D-Fructose 6-phosphate + H+ | cytosol | 2.7.1.1, 2.7.1.4 | k141_139_117 or k141_146_109 or k141_77_71 or k141_86_96 | -
F6PP: D-fructose 6-phosphate phosphatase | D-Fructose 6-phosphate + H2O -> D-Fructose + Phosphate | cytosol | - | k141_68_35 or k141_85_40 or k141_86_41 or k141_91_60 or k141_97_59 | -
M1PD: Mannitol-1-phosphate 5-dehydrogenase | D-Mannitol 1-phosphate + NAD+ <-> D-Fructose 6-phosphate + H+ + NADH | cytosol | 1.1.1.17 | k141_52_6 | -
MAN6PI: Mannose-6-phosphate isomerase | D-Mannose 6-phosphate <-> D-Fructose 6-phosphate | cytosol | 5.3.1.8 | k141_129_100 or k141_29_131 | -
SBTPD: Sorbitol-6-phosphate dehydrogenase | NAD+ + D-Sorbitol 6-phosphate <-> D-Fructose 6-phosphate + H+ + NADH | cytosol | 1.1.1.140 | k141_68_46 | -
MLTG5: Maltodextrin glucosidase (maltoheptaose) | H2O + Maltoheptaose -> D-Glucose + Maltohexaose | cytosol | 3.2.1.20 | k141_146_101 or k141_81_103 or k141_91_64 | -
MLTG4: Maltodextrin glucosidase (maltohexaose) | H2O + Maltohexaose -> D-Glucose + Maltopentaose | cytosol | 3.2.1.20 | k141_146_101 or k141_81_103 or k141_91_64 | -
AMALT3: Amylomaltase (maltopentaose) | Maltose + Maltopentaose -> D-Glucose + Maltohexaose | cytosol | 2.4.1.25 | k141_49_74 | -
MLTP2: Maltodextrin phosphorylase (maltohexaose) | Maltohexaose + Phosphate <-> D-Glucose 1-phosphate + Maltopentaose | cytosol | 2.4.1.1 | k141_49_75 | -
MLTP1: Maltodextrin phosphorylase (maltopentaose) | Maltopentaose + Phosphate <-> D-Glucose 1-phosphate + Maltotetraose | cytosol | 2.4.1.1 | k141_49_75 | -
MLTP3: Maltodextrin phosphorylase (maltoheptaose) | Maltoheptaose + Phosphate <-> D-Glucose 1-phosphate + Maltohexaose | cytosol | 2.4.1.1 | k141_49_75 | -
PGMT: Phosphoglucomutase | D-Glucose 1-phosphate <-> D-Glucose 6-phosphate | cytosol | 5.4.2.2, 5.4.2.5, 5.4.2.8 | k141_106_202 or k141_141_59 or k141_155_110 or k141_29_130 or k141_68_35 or k141_85_58 | -
FRULYSDG: Fructoselysine phosphate deglycase | Fructoselysine Phosphate + H2O <-> D-Glucose 6-phosphate + L-Lysine | cytosol | - | - | -
TRE6PS: Alpha,alpha-trehalose-phosphate synthase (UDP-forming) | D-Glucose 6-phosphate + UDPglucose -> H+ + Alpha,alpha'-Trehalose 6-phosphate + UDP | cytosol | 2.4.1.15 | k141_178_4 | -
TRE6PH: Trehalose-6-phosphate hydrolase | H2O + Alpha,alpha'-Trehalose 6-phosphate -> D-Glucose 6-phosphate + D-Glucose | cytosol | 3.2.1.122, 3.2.1.93 | k141_81_103 | -
TRE6PP: Trehalose-phosphatase | H2O + Alpha,alpha'-Trehalose 6-phosphate -> Phosphate + Trehalose | cytosol | 3.1.3.12 | k141_106_147 or k141_178_3 or k141_178_4 | -
MTI: Maltose trehalose isomerase | Trehalose <-> Maltose | cytosol | 5.4.99.16 | k141_77_24 or k141_81_103 | -
AMALT1: Amylomaltase (maltotriose) | Maltose + Maltotriose -> D-Glucose + Maltotetraose | cytosol | 2.4.1.25 | k141_49_74 | -
AMALT2: Amylomaltase (maltotetraose) | Maltose + Maltotetraose -> D-Glucose + Maltopentaose | cytosol | 2.4.1.25 | k141_49_74 | -
MLTG3: Maltodextrin glucosidase (maltopentaose) | H2O + Maltopentaose -> D-Glucose + Maltotetraose | cytosol | 3.2.1.20, 3.2.1.74 | k141_146_101 or k141_81_103 or k141_91_64 | -
MLTG2: Maltodextrin glucosidase (maltotetraose) | H2O + Maltotetraose -> D-Glucose + Maltotriose | cytosol | - | k141_146_101 or k141_81_103 or k141_91_64 | -
MLTG1: Maltodextrin glucosidase (maltotriose) | H2O + Maltotriose -> D-Glucose + Maltose | cytosol | 3.2.1.20 | k141_146_101 or k141_81_103 or k141_91_64 | -
TREH: Alpha,alpha-trehalase | H2O + Trehalose -> 2 D-Glucose | cytosol | 3.2.1.28 | k141_159_76 or k141_77_78 | -
UGLT: UDPglucose--hexose-1-phosphate uridylyltransferase | Alpha-D-Galactose 1-phosphate + UDPglucose <-> D-Glucose 1-phosphate + UDPgalactose | cytosol | 2.7.7.12 | k141_91_128 | -
UDPG4E: UDPglucose 4-epimerase | UDPglucose <-> UDPgalactose | cytosol | 5.1.3.2 | k141_141_53 or k141_184_25 or k141_91_127 | -
AAMYLpp: Alpha-amylase (periplasm) | 1,4-alpha-D-glucan -> Maltohexaose | periplasm | - | k141_77_24 | -
AB6PGH: Arbutin 6-phosphate glucohydrolase | Arbutin 6-phosphate + H2O -> D-Glucose 6-phosphate + Hydroquinone | cytosol | 3.2.1.86 | k141_129_50 or k141_178_165 or k141_68_57 or k141_82_65 or (k141_178_165 and k141_82_65) | -
ACM6PH: N-acetylmuramate 6-phosphate hydrolase | N-acetylmuramate 6-phosphate + H2O -> N-Acetyl-D-glucosamine 6-phosphate + D-Lactate | cytosol | 4.2.1.126 | k141_86_154 | -
AGDC: N-acetylglucosamine-6-phosphate deacetylase | N-Acetyl-D-glucosamine 6-phosphate + H2O -> Acetate + D-Glucosamine 6-phosphate | cytosol | 3.5.1.25 | k141_106_167 or k141_155_99 | -
G6PDA: Glucosamine-6-phosphate deaminase | D-Glucosamine 6-phosphate + H2O -> D-Fructose 6-phosphate + Ammonium | cytosol | 3.5.99.6 | k141_106_173 or k141_155_100 | -
AMANAPEr: N-acetylmannosamine 6-phosphate epimerase | N-Acetyl-D-mannosamine 6-phosphate <-> N-Acetyl-D-glucosamine 6-phosphate | cytosol | 5.1.3.9 | k141_106_243 or k141_184_14 | -
ACNML: N-Acetylneuraminate lyase | N-Acetylneuraminate -> N-Acetyl-D-mannosamine + Pyruvate | cytosol | 4.1.3.3 | k141_106_245 | -
AMANK: N-acetyl-D-mannosamine kinase | N-Acetyl-D-mannosamine + ATP -> N-Acetyl-D-mannosamine 6-phosphate + ADP + H+ | cytosol | 2.7.1.60 | k141_106_242 | -
ADNUC: Adenosine hydrolase | Adenosine + H2O -> Adenine + D-Ribose | cytosol | 3.2.2.1, 3.2.2.7, 3.2.2.8 | k141_139_113 or k141_155_85 or k141_34_107 | -
RBK: Ribokinase | ATP + D-Ribose -> ADP + H+ + Alpha-D-Ribose 5-phosphate | cytosol | 2.7.1.15 | k141_110_30 or k141_85_91 or k141_86_96 | -
PPM: Phosphopentomutase | Alpha-D-Ribose 1-phosphate <-> Alpha-D-Ribose 5-phosphate | cytosol | 5.4.2.2, 5.4.2.7 | k141_106_202 or k141_29_130 or k141_34_159 or k141_49_37 | -
R5PP: Ribose 5-phosphate phosphatase | H2O + Alpha-D-Ribose 5-phosphate -> Phosphate + D-Ribose | cytosol | - | k141_155_97 or k141_68_35 or k141_85_40 or k141_86_41 or k141_91_60 | -
ALCD4: Alcohol dehydrogenase (butanol) | Butanol + NAD+ <-> Butanal + H+ + NADH | cytosol | 1.1.1.- | k141_159_35 or k141_77_4 | -
ALDD4: Aldehyde dehydrogenase (butanal, NAD) | Butanal + H2O + NAD+ -> Butyrate (n-C4:0) + 2 H+ + NADH | cytosol | - | k141_54_18 | -
BUTCT: Acetyl-CoA:butyrate-CoA transferase | Acetyl-CoA + Butyrate (n-C4:0) -> Acetate + Butanoyl-CoA | cytosol | 2.8.3.8 | k141_139_171 and k141_139_172 | -
ALDD19xr: Aldehyde dehydrogenase (phenylacetaldehyde, NAD) | H2O + NAD+ + Phenylacetaldehyde <-> 2 H+ + NADH + Phenylacetic acid | cytosol | 1.2.1.39, 1.2.1.5 | k141_122_37 or k141_54_18 or k141_5_59 or k141_77_5 or k141_81_183 or k141_86_172 | -
PACCOAL: Phenylacetate-CoA ligase | ATP + CoA + Phenylacetic acid -> AMP + Phenylacetyl-CoA + Diphosphate | cytosol | 6.2.1.30 | k141_6_12 | -
PACCOAE: Ring 1,2-phenylacetyl-CoA epoxidase (NADPH) | H+ + NADPH + O2 + Phenylacetyl-CoA -> H2O + NADP+ + Ring 1,2-epoxyphenylacetyl-CoA | cytosol | - | k141_6_2 and k141_6_3 and k141_6_4 and k141_6_5 and k141_6_6 | -
REPHACCOAI: Ring 1,2-epoxyphenylacetyl-CoA isomerase (oxepin-CoA forming) | Ring 1,2-epoxyphenylacetyl-CoA <-> 2-oxepin-2(3H)-ylideneacetyl-CoA | cytosol | - | k141_6_8 | -
OXCOAHDH: Oxepin-CoA hydrolase/ 3-oxo-5,6-dehydrosuberyl-CoA semialdehyde dehydrogenase (NADP+) | 2-oxepin-2(3H)-ylideneacetyl-CoA + 2 H2O + NADP+ -> 3-oxo-5,6-dehydrosuberyl-CoA + 2 H+ + NADPH | cytosol | - | k141_6_1 | -
OXDHCOAT: 3-oxo-5,6-dehydrosuberyl-CoA thiolase | 3-oxo-5,6-dehydrosuberyl-CoA + CoA -> 2,3-dehydroadipyl-CoA + Acetyl-CoA | cytosol | 2.3.1.223 | k141_6_11 and k141_6_8 | -
DHACOAH: 2,3-dehydroadipyl-CoA hydratase | 2,3-dehydroadipyl-CoA + H2O <-> (3S)-3-Hydroxyadipyl-CoA | cytosol | 4.2.1.17 | k141_6_7 or k141_86_88 or k141_97_79 | -
HADPCOADH3: 3-hydroxyadipyl-CoA dehydrogenase (NAD+) | (3S)-3-Hydroxyadipyl-CoA + NAD+ <-> H+ + NADH + 3-Oxoadipyl-CoA | cytosol | 1.1.1.157, 1.1.1.35 | k141_6_9 | -
ACACCT: Acetyl-CoA:acetoacetyl-CoA transferase | Acetoacetate + Acetyl-CoA -> Acetoacetyl-CoA + Acetate | cytosol | 2.8.3.8, 2.8.3.9 | k141_129_181 or (k141_139_171 and k141_139_172) | -
HXCT: Acetyl-CoA:hexanoate-CoA transferase | Acetyl-CoA + Hexanoate (n-C6:0) -> Acetate + Hexanoyl-CoA (n-C6:0CoA) | cytosol | 2.8.3.8 | k141_139_171 and k141_139_172 | -
PACOAT: Phenylacetyl-CoA thioesterase | H2O + Phenylacetyl-CoA -> CoA + H+ + Phenylacetic acid | cytosol | - | k141_6_10 | -
ALLTAMH: Allantoate amidohydrolase | Allantoate + 2 H2O + 2 H+ -> CO2 + 2 Ammonium + (-)-Ureidoglycolate | cytosol | 3.5.3.9 | k141_121_7 or k141_121_8 | -
ALTRH: Altronate hydrolase | D-Altronate -> 2-Dehydro-3-deoxy-D-gluconate + H2O | cytosol | 4.2.1.7 | k141_106_121 | -
DDGLK: 2-dehydro-3-deoxygluconokinase | 2-Dehydro-3-deoxy-D-gluconate + ATP -> 2-Dehydro-3-deoxy-D-gluconate 6-phosphate + ADP + H+ | cytosol | 2.7.1.178, 2.7.1.45 | k141_139_35 or k141_77_71 or k141_85_91 | -
ARABDI: L-fucose isomerase | D Arabinose <-> D-Ribulose | cytosol | 5.3.1.3 | k141_68_144 | -
ARAI: L-arabinose isomerase | L-Arabinose <-> L-Ribulose | cytosol | 5.3.1.4, 5.3.1.5 | k141_34_76 | -
RBK_L1: L-ribulokinase (L-ribulose) | ATP + L-Ribulose -> ADP + H+ + L-Ribulose 5-phosphate | cytosol | 2.7.1.16 | k141_129_28 or k141_34_75 | -
RBP4E: L-ribulose-phosphate 4-epimerase | L-Ribulose 5-phosphate <-> D-Xylulose 5-phosphate | cytosol | 5.1.3.4 | k141_34_77 or k141_49_43 or k141_77_12 or k141_81_62 | -
ASCBPL: L-ascorbate 6-phosphate lactonase | L-ascorbate-6-phosphate + H2O -> 3-keto-L-gulonate-6-phosphate + H+ | cytosol | 3.1.1.- | k141_81_56 | -
KG6PDC: 3-keto-L-gulonate 6-phosphate decarboxylase | 3-keto-L-gulonate-6-phosphate + H+ -> CO2 + L-Xylulose 5-phosphate | cytosol | 4.1.1.85 | k141_77_14 or k141_81_60 | -
X5PL3E: L-xylulose 5-phosphate 3-epimerase | L-Xylulose 5-phosphate -> L-Ribulose 5-phosphate | cytosol | 5.-.-.-, 5.1.3.22 | k141_77_13 or k141_81_61 | -
BGLA1: 6-phospho-beta-glucosidase | 6-Phospho-beta-D-glucosyl-(1,4)-D-glucose + H2O -> D-Glucose 6-phosphate + D-Glucose | cytosol | - | k141_129_50 or k141_178_165 or k141_68_57 or k141_82_65 | -
CDGUNPD: 3,5-cyclic-nucleotide phosphodiesterase | Cyclic diguanosine monophosphate + H2O -> 5-Phosphoguanylyl(3->5)guanosine + H+ | cytosol | - | k141_122_56 or k141_139_170 or k141_139_20 or k141_178_69 or k141_5_56 or k141_77_68 or k141_77_72 or k141_86_222 or k141_92_13 | -
CINNDO: Cinnamate dioxygenase | Trans-Cinnamate + H+ + NADH + O2 -> Cis-3-(3-carboxyethenyl)-3,5-cyclohexadiene-1,2-diol + NAD+ | cytosol | 1.14.12.19 | k141_86_262 and k141_86_263 and k141_86_264 and k141_86_266 | -
DHCIND: 2,3-dihydroxycinnamate dehydrogenase | Cis-3-(3-carboxyethenyl)-3,5-cyclohexadiene-1,2-diol + NAD+ -> 2,3-dihydroxicinnamic acid + H+ + NADH | cytosol | 1.3.1.87 | k141_86_265 | -
CYTDH: Cytidine hydrolase | Cytidine + H2O -> Cytosine + D-Ribose | cytosol | 3.2.2.3, 3.2.2.8 | k141_139_113 or k141_155_85 or k141_34_107 | -
DAPAL: 2,3-diaminopropionate amonnia lyase | 2,3-diaminopropionate + H2O + H+ -> 2 Ammonium + Pyruvate | cytosol | 4.3.1.15 | k141_82_35 | -
DC6PH: Diacetylchitobiose-6-phosphate hydrolase | Diacetylchitobiose-6-phosphate + H2O -> N-Acetyl-D-glucosamine 6-phosphate + N-Acetyl-D-glucosamine | cytosol | - | k141_178_165 | -
DKGLCNR1: 2,5-diketo-D-gluconate reductase | 2,5-diketo-D-gluconate + H+ + NADPH -> 2-Dehydro-L-gulonate + NADP+ | cytosol | - | k141_106_44 or k141_144_2 | -
2DGULRGx: 2-Dehydro-L-gulonate reductase to gluconate (NADH) | 2-Dehydro-L-gulonate + H+ + NADH -> D-Gluconate + NAD+ | cytosol | - | k141_77_43 | -
2DGULRGy: 2-Dehydro-L-gulonate reductase to gluconate (NADPH) | 2-Dehydro-L-gulonate + H+ + NADPH -> D-Gluconate + NADP+ | cytosol | - | k141_77_43 | -
2DGULRx: 2-dehydro-L-gulonate reductase (NADH) | 2-Dehydro-L-gulonate + H+ + NADH -> L-Idonate + NAD+ | cytosol | - | k141_77_43 | -
2DGULRy: 2-dehydro-L-gulonate reductase (NADPH) | 2-Dehydro-L-gulonate + H+ + NADPH -> L-Idonate + NADP+ | cytosol | - | k141_77_43 | -
DKGLCNR2x: 2,5-diketo-D-gluconate reductase (NADH) | 2,5-diketo-D-gluconate + H+ + NADH -> 5-Dehydro-D-gluconate + NAD+ | cytosol | - | k141_77_43 | -
DKGLCNR2y: 2,5-diketo-D-gluconate reductase (NADPH) | 2,5-diketo-D-gluconate + H+ + NADPH -> 5-Dehydro-D-gluconate + NADP+ | cytosol | 1.1.1.215 | k141_77_43 | -
DRBK: Deoxyribokinase | ATP + Deoxyribose -> 2-Deoxy-D-ribose 5-phosphate + ADP + H+ | cytosol | 2.7.1.15 | k141_110_30 or k141_85_91 or k141_86_96 | -
DRPA: Deoxyribose-phosphate aldolase | 2-Deoxy-D-ribose 5-phosphate -> Acetaldehyde + Glyceraldehyde 3-phosphate | cytosol | 4.1.2.4 | k141_34_161 | -
PPM2: Phosphopentomutase 2 (deoxyribose) | 2-Deoxy-D-ribose 1-phosphate <-> 2-Deoxy-D-ribose 5-phosphate | cytosol | 5.4.2.7 | k141_34_159 | -
DTARTD: D(-)-tartrate dehydratase | D-tartrate -> H2O + Oxaloacetate | cytosol | 4.2.1.81 | k141_129_99 or k141_135_19 or k141_68_109 | -
F1PP: D-fructose 1-phosphate phosphatase | D-Fructose 1-phosphate + H2O -> D-Fructose + Phosphate | cytosol | - | k141_68_35 or k141_85_40 or k141_86_41 or k141_91_60 | -
FCI: L-fucose isomerase | L-Fucose <-> L-fuculose | cytosol | 5.3.1.3 | k141_68_144 | -
FCLK: L-fuculokinase | ATP + L-fuculose -> ADP + L-Fuculose 1-phosphate + H+ | cytosol | 2.7.1.51 | k141_68_145 | -
FFSD: Beta-fructofuranosidase | H2O + Sucrose 6-phosphate -> D-Fructose + D-Glucose 6-phosphate | cytosol | 3.2.1.26 | k141_86_97 | -
FRUK: Fructose-1-phosphate kinase | ATP + D-Fructose 1-phosphate -> ADP + D-Fructose 1,6-bisphosphate + H+ | cytosol | 2.7.1.56 | k141_139_119 | -
FRULYSK: Fructoselysine Kinase | ATP + Fructoselysine -> ADP + Fructoselysine Phosphate + H+ | cytosol | - | - | -
G2PP: Glycerol-2-phosphate phosphatase | Glycerol 2-phosphate + H2O -> Glycerol + Phosphate | cytosol | 3.1.3.19 | k141_86_257 | -
G2PPpp: Glycerol 2-phosphate phosphatase (periplasmic) | Glycerol 2-phosphate + H2O -> Glycerol + Phosphate | periplasm | 3.1.3.19 | k141_135_83 or k141_156_10 | -
GALCTD: Galactarate dehydratase | D-Galactarate -> 5-Dehydro-4-deoxy-D-glucarate + H2O | cytosol | 4.2.1.42 | k141_106_158 or k141_129_68 | -
GLCRAL: 5-dehydro-4-deoxyglucarate aldolase | 5-Dehydro-4-deoxy-D-glucarate -> 2-Hydroxy-3-oxopropanoate + Pyruvate | cytosol | 4.1.2.20 | k141_106_156 | -
HPYRI: Hydroxypyruvate isomerase | Hydroxypyruvate <-> 2-Hydroxy-3-oxopropanoate | cytosol | 5.3.1.22 | k141_121_14 | -
TRSARr: Tartronate semialdehyde reductase | 2-Hydroxy-3-oxopropanoate + H+ + NADH <-> (R)-Glycerate + NAD+ | cytosol | 1.1.1.60 | k141_106_155 or k141_121_13 | -
GALCTLO: L-galactonate oxidoreductase | L-Galactonate + NAD+ -> H+ + NADH + D-Tagaturonate | cytosol | 1.1.1. | k141_81_189 | -
GUI2: Glucuronate isomerase (D-galacturonate) | D-Galacturonate <-> D-Tagaturonate | cytosol | 5.3.1.12 | k141_106_122 | -
TAGURr: Tagaturonate reductase | D-Altronate + NAD+ <-> H+ + NADH + D-Tagaturonate | cytosol | 1.1.1.58 | k141_129_38 | -
GALCTND: Galactonate dehydratase | D-Galactonate -> 2-Dehydro-3-deoxy-D-galactonate + H2O | cytosol | 4.2.1.140, 4.2.1.6 | k141_85_35 | -
DDGALK: 2-dehydro-3-deoxygalactonokinase | 2-Dehydro-3-deoxy-D-galactonate + ATP -> 2-Dehydro-3-deoxy-D-galactonate 6-phosphate + ADP + H+ | cytosol | 2.7.1.178, 2.7.1.58 | k141_85_37 | -
GALM2pp: Aldose-1-epimerase | Beta D-Galactose -> D-Galactose | periplasm | 5.1.3.3 | k141_91_130 | -
GALS3: A-galactosidase (melibiose) | H2O + Melibiose -> D-Galactose + D-Glucose | cytosol | 3.2.1.22 | k141_135_23 or k141_146_101 or k141_91_64 | -
GALKr: Galactokinase | ATP + D-Galactose <-> ADP + Alpha-D-Galactose 1-phosphate + H+ | cytosol | 2.7.1.6 | k141_91_129 | -
GLCRD: Glucarate dehydratase | D-Glucarate -> 5-Dehydro-4-deoxy-D-glucarate + H2O | cytosol | 4.2.1.40 | k141_68_129 or k141_68_130 | -
GLTPD: Galactitol-1-phosphate dehydrogenase | Galactitol 1-phosphate + NAD+ <-> H+ + NADH + D-Tagatose 6-phosphate | cytosol | 1.1.1.251 | k141_129_67 or k141_135_88 or k141_139_26 or k141_141_55 | -
PFK_2: Phosphofructokinase | ATP + D-Tagatose 6-phosphate -> ADP + H+ + D-Tagatose 1,6-biphosphate | cytosol | 2.7.1.11, 2.7.1.144, 2.7.1.56 | k141_110_68 or k141_139_30 or k141_178_176 | -
HPYRP: 3-phosphohydroxypyruvate phosphatase | 3-Phosphohydroxypyruvate + H2O -> Hydroxypyruvate + Phosphate | cytosol | - | k141_178_88 | -
HPYRRx: Hydroxypyruvate reductase (NADH) | H+ + Hydroxypyruvate + NADH -> (R)-Glycerate + NAD+ | cytosol | 1.1.1.26, 1.1.1.29, 1.1.1.81 | k141_18_17 or k141_54_13 or k141_77_43 or k141_82_75 | -
HPYRRy: Hydroxypyruvate reductase (NADPH) | H+ + Hydroxypyruvate + NADPH -> (R)-Glycerate + NADP+ | cytosol | 1.1.1.79, 1.1.1.81 | k141_18_17 or k141_77_43 or k141_82_75 | -
INOSTO: Myo-Inositol:oxygen oxidoreductase | Myo-Inositol + O2 <-> D-Glucuronate + H2O + H+ | cytosol | 1.13.99.1 | k141_27_41 | -
GUI1: Glucuronate isomerase (D-glucuronate) | D-Glucuronate <-> D-Fructuronate | cytosol | 5.3.1.12 | k141_106_122 | -
MANAO: Mannonate oxidoreductase | D-Mannonate + NAD+ <-> D-Fructuronate + H+ + NADH | cytosol | 1.1.1.57 | k141_129_65 or k141_81_144 | -
LACZ: B-galactosidase | H2O + Lactose -> D-Galactose + D-Glucose | cytosol | 3.2.1.108, 3.2.1.23 | k141_106_108 or k141_139_78 or k141_5_24 | -
LACZpp: B-galactosidase | H2O + Lactose -> D-Galactose + D-Glucose | periplasm | 3.2.1.108, 3.2.1.23 | k141_139_78 | -
LYXI: Lyxose isomerase | L-Lyxose -> L-Xylulose | cytosol | 5.3.1.- | k141_110_55 | -
XYLK2: L-xylulokinase | ATP + L-Xylulose -> ADP + H+ + L-Xylulose 5-phosphate | cytosol | 2.7.1.53 | k141_34_75 or k141_77_15 | -
MALDDH: Malate decarboxylating oxidoreductase (decarboxylating) | D-Malate + NAD+ -> CO2 + NADH + Pyruvate | cytosol | 1.1.1.83 | k141_178_101 | -
MANPGH: 2-O-alpha-mannosyl-6-phosphate-D-glycerate hydrolase | H2O + 2(alpha-D-Mannosyl-6-phosphate)-D-glycerate -> (R)-Glycerate + D-Mannose 6-phosphate | cytosol | 3.2.1.170 | - | -
MN6PP: Mannose 6-phosphate phosphatase | H2O + D-Mannose 6-phosphate -> D-Mannose + Phosphate | cytosol | - | k141_178_172 or k141_85_40 or k141_91_60 or k141_97_59 | -
HEX4: Hexokinase (D-mannose:ATP) | ATP + D-Mannose -> ADP + H+ + D-Mannose 6-phosphate | cytosol | 2.7.1.1, 2.7.1.7 | k141_146_109 or k141_186_69 | -
PMANM: Phosphomannomutase | D-Mannose 1-phosphate <-> D-Mannose 6-phosphate | cytosol | 5.4.2.8 | k141_106_202 or k141_29_130 | -
METGLCUR: 1-O-Methyl-Beta-D-glucuronidase | H2O + 1-O-methyl-Beta-D-glucuronate -> D-Glucuronate + Methanol | cytosol | - | k141_129_104 | -
ALCD1: Alcohol dehydrogenase (methanol) | Methanol + NAD+ <-> Formaldehyde + H+ + NADH | cytosol | 1.1.1.244 | k141_178_167 or k141_5_12 or k141_77_4 | -
MNNH: D-mannonate hydrolyase | D-Mannonate -> 2-Dehydro-3-deoxy-D-gluconate + H2O | cytosol | 4.2.1.8 | k141_81_143 | -
OBTFL: 2-Oxobutanoate formate lyase | 2-Oxobutanoate + CoA -> Formate + Propanoyl-CoA | cytosol | 2.3.1.54 | k141_12_20 or k141_153_38 or k141_33_63 or (k141_106_146 and k141_33_62) or (k141_12_20 and k141_91_58) or (k141_33_62 and k141_33_63) or (k141_153_38 and k141_33_62 and k141_33_63) | -
FORCT: Formyl-CoA Transferase | Formyl-CoA(4-) + Oxalate <-> Formate + Oxalyl-CoA | cytosol | 2.8.3.16 | k141_86_108 | -
OXCDC: Oxalyl-CoA decarboxylase | H+ + Oxalyl-CoA -> CO2 + Formyl-CoA(4-) | cytosol | 4.1.1.8 | k141_86_107 | -
PGLYCP: Phosphoglycolate phosphatase | 2-Phosphoglycolate + H2O -> Glycolate + Phosphate | cytosol | 3.1.3.18 | k141_49_42 | -
GLYCTO2: Glycolate oxidase | Glycolate + Ubiquinone-8 -> Glyoxylate + Ubiquinol-8 | cytosol | - | k141_106_7 or (k141_106_5 and k141_106_6 and k141_106_7) | -
GLYCTO3: Glycolate oxidase | Glycolate + Menaquinone 8 -> Glyoxylate + Menaquinol 8 | cytosol | - | k141_106_7 or (k141_106_5 and k141_106_6 and k141_106_7) | -
GLYCTO4: Glycolate oxidase | 2-Demethylmenaquinone 8 + Glycolate -> 2-Demethylmenaquinol 8 + Glyoxylate | cytosol | - | k141_106_7 or (k141_106_5 and k141_106_6 and k141_106_7) | -
PHYTSpp: Phytase (periplasm) | 6 H2O + Myo-Inositol hexakisphosphate -> Myo-Inositol + 6 Phosphate | periplasm | - | k141_18_56 | -
PPDOy: Propane-1,2-diol:NADP+ 1-oxidoreductase | H+ + D-Lactaldehyde + NADPH -> (R)-Propane-1,2-diol + NADP+ | cytosol | 1.1.1 | k141_106_44 or k141_5_42 | -
PPPNDO: Phenylpropanoate Dioxygenase | H+ + NADH + O2 + Phenylpropanoate -> Cis-3-(3-carboxyethyl)-3,5-cyclohexadiene-1,2-diol + NAD+ | cytosol | 1.14.12.19 | k141_86_262 and k141_86_263 and k141_86_264 and k141_86_266 | -
DHPPD: 2,3-dihydroxyphenylpropionate dehydrogenase | Cis-3-(3-carboxyethyl)-3,5-cyclohexadiene-1,2-diol + NAD+ -> 3-(2,3-Dihydroxyphenyl)propanoate + H+ + NADH | cytosol | 1.3.1.87 | k141_86_265 | -
R5PPpp: Ribose 5-phosphate phosphatase | H2O + Alpha-D-Ribose 5-phosphate -> Phosphate + D-Ribose | periplasm | - | k141_135_83 or k141_156_10 | -
RMI: L-rhamnose isomerase | L-Rhamnose <-> L-Rhamnulose | cytosol | 5.3.1.14 | k141_110_55 | -
RMK: Rhamnulokinase | ATP + L-Rhamnulose -> ADP + H+ + L-Rhamnulose 1-phosphate | cytosol | 2.7.1.5 | k141_110_56 | -
RU5PP: Ribulose-5-Phosphate Phosphatase | H2O + D-Ribulose 5-phosphate -> Phosphate + D-Ribulose | cytosol | - | k141_86_41 | -
SUCR: Sucrose hydrolyzing enzyme | H2O + Sucrose -> D-Fructose + D-Glucose | cytosol | 2.4.1.10, 2.4.1.4, 2.4.1.9, 3.2.1.10, 3.2.1.20, 3.2.1.26, 3.2.1.48 | k141_81_103 or k141_86_97 | -
TAG1PK: D Tagatose 1 phosphate kinase | ATP + D-Tagatose-1-phosphate -> ADP + 3 H+ + D-Tagatose 1,6-biphosphate | cytosol | - | k141_178_176 | -
TARTD: L(+)-tartrate dehydratase | L-tartrate -> H2O + Oxaloacetate | cytosol | 4.2.1.32 | k141_106_94 and k141_106_95 | -
TAUDO: Taurine dioxygenase | 2-Oxoglutarate + O2 + Taurine -> Aminoacetaldehyde + CO2 + H+ + Sulfite + Succinate | cytosol | 1.14.11.17 | k141_5_4 | -
TREHpp: Alpha,alpha-trehalase (periplasm) | H2O + Trehalose -> 2 D-Glucose | periplasm | 3.2.1.28 | k141_159_76 | -
UACGALPpp: UDP-N-acetyl-D-galactosamine pyrophosphohydrolase (periplasm) | H2O + UDP-N-acetyl-D-galactosamine -> N-Acetyl-D-galactosamine 1-phosphate + 2 H+ + UMP | periplasm | 3.6.1.45 | k141_146_20 | -
ACGAL1PPpp: N-acetyl-D-galactosamine 1-phosphatase (periplasm) | N-Acetyl-D-galactosamine 1-phosphate + H2O -> N-Acetyl-D-galactosamine + Phosphate | periplasm | 3.1.3.10 | - | -
UACGAMPpp: UDP-N-acetyl-D-glucosamine pyrophosphohydrolase (periplasm) | H2O + UDP-N-acetyl-D-glucosamine -> N-Acetyl-D-glucosamine 1-phosphate + 2 H+ + UMP | periplasm | 3.6.1.45 | k141_146_20 | -
UDPGALPpp: UDPgalactose pyrophosphohydrolase | H2O + UDPgalactose -> Alpha-D-Galactose 1-phosphate + 2 H+ + UMP | periplasm | 3.6.1.45 | k141_146_20 | -
GAL1PPpp: D-galactose 1-phosphatase | Alpha-D-Galactose 1-phosphate + H2O -> D-Galactose + Phosphate | periplasm | 3.1.3.94 | k141_18_43 | -
UDPGPpp: UDPglucose pyrophosphohydrolase | H2O + UDPglucose -> D-Glucose 1-phosphate + 2 H+ + UMP | periplasm | 3.6.1.45, 3.6.1.8, 3.6.1.9 | k141_146_20 | -
UGLCURPpp: UDP-D-glucuronate pyrophosphohydrolase (periplasm) | H2O + UDP-D-glucuronate -> D-Glucuronate 1-phosphate + 2 H+ + UMP | periplasm | - | k141_146_20 | -
URIH: Uridine hydrolase | H2O + Uridine -> D-Ribose + Uracil | cytosol | 3.2.2.3 | k141_139_113 or k141_155_85 or k141_34_107 | -
VCOAD: Acyl-CoA dehydrogenase (pentanoyl-CoA) | FAD + Pentanoyl-CoA <-> FADH2 + Pent-2-enoyl-CoA | cytosol | - | k141_34_97 or k141_5_113 | -
XYLI1: Xylose isomerase | D-Xylose <-> D-Xylulose | cytosol | 5.3.1.5 | k141_77_31 | -
XYLK: Xylulokinase | ATP + D-Xylulose -> ADP + H+ + D-Xylulose 5-phosphate | cytosol | 2.7.1.17 | k141_34_75 or k141_77_32 | -
GGGABADr: Gamma-glutamyl-gamma aminobutyric acid dehydrogenase | Gamma-glutamyl-gamma-butyraldehyde + H2O + NADP+ <-> Gamma-glutamyl-gamma aminobutyric acid + 2 H+ + NADPH | cytosol | 1.2.1.- | k141_122_37 | -
GGGABAH: Gamma-glutamyl-gamma-aminobutyric acid hydrolase | Gamma-glutamyl-gamma aminobutyric acid + H2O -> 4-Aminobutanoate + L-Glutamate | cytosol | 3.5.1.94 | k141_122_39 | -
GGPTRCS: Gamma glutamyl putrescine synthase | ATP + L-Glutamate + Putrescine -> ADP + Gamma-glutamyl-putrescine + H+ + Phosphate | cytosol | 6.3.1.11 | k141_122_40 | -
GGPTRCO: Gamma glutamyl putrescine oxidase | Gamma-glutamyl-putrescine + H2O + O2 -> Gamma-glutamyl-gamma-butyraldehyde + Hydrogen peroxide + Ammonium | cytosol | - | k141_122_36 | -